Valine, leucine and isoleucine degradation in Brucella suis (strain ATCC 23445 / NCTC 10510)
Subsystem of Path2Models BMID000000141542, a genome-scale metabolic model of Brucella suis (strain ATCC 23445 / NCTC 10510). It holds 30 reactions and 39 genes.
The model assigns no subsystems; reactions are grouped by the KEGG pathway of their KEGG reaction, so a group may be only a fragment of its pathway. Arrows are two-way because the pipeline did not curate directions.

reaction | equation | compartment | EC | gene rule | PMID
MNXR341_i: Acetyl-CoA:acetyl-CoA C-acetyltransferase | CoA + acetoacetyl-CoA(4-) <=> 2 acetyl-CoA(4-) | intracellular | 2.3.1.16, 2.3.1.9 | BSUIS_B0449 or BSUIS_B0786 or BSUIS_B1248 | -
MNXR2984_i: (S)-3-hydroxy-3-methylglutaryl-CoA acetoacetate-lyase (acetyl-CoA-forming) | acetoacetate + acetyl-CoA(4-) <=> (3S)-3-hydroxy-3-methylglutaryl-CoA(5-) | intracellular | 4.1.3.4 | BSUIS_A0018 or MetaCyc_GJIC_18_MONOMER | -
MNXR31881_i: (S)-3-Hydroxy-3-methylglutaryl-CoA hydro-lyase (trans-3-methylglutaconyl-CoA-forming) | H2O + 3-methylglutaconyl-CoA <=> (3S)-3-hydroxy-3-methylglutaryl-CoA(5-) | intracellular | 4.2.1.18 | BSUIS_A0017 | -
MNXR35990_i: 3-Methylcrotonoyl-CoA:carbon-dioxide ligase (ADP-forming) | H(+) + ADP + phosphate + 3-methylglutaconyl-CoA <=> ATP + 3-methylbut-2-enoyl-CoA + bicarbonate | intracellular | 6.4.1.4 | BSUIS_A0019 or BSUIS_A0020 | -
MNXR4384_i: Propanoyl-CoA:carbon-dioxide ligase (ADP-forming) | H(+) + (S)-methylmalonyl-CoA(5-) + ADP + phosphate <=> ATP + bicarbonate + propionyl-CoA(4-) | intracellular | 6.4.1.3 | BSUIS_A1236 or BSUIS_A1237 | -
MNXR3609_i: (S)-Methylmalonate semialdehyde:NAD+ oxidoreductase (CoA-propanoylating) | CoA + NAD(+) + (S)-methylmalonate semialdehyde <=> NADH(2-) + CO(2) + propionyl-CoA(4-) | intracellular | 1.2.1.27 | BSUIS_B1309 | -
MNXR60447_i: R07603 | 2 H(+) + (S)-3-methyl-2-oxovalerate + Thiamine diphosphate <=> CO(2) + 2-Methyl-1-hydroxybutyl-TPP | intracellular | 1.2.4.4 | BSUIS_B0034 or BSUIS_B0519 or BSUIS_B0520 or BSUIS_B1081 or BSUIS_A1175 or BSUIS_A1758 or BSUIS_B0521 or BSUIS_B0522 | -
MNXR60448_i: R07604 | H(+) + [Dihydrolipoyllysine-residue (2-methylpropanoyl)transferase] S-(2-methylbutanoyl)dihydrolipoyllysine + Thiamine diphosphate <=> 2-Methyl-1-hydroxybutyl-TPP + Enzyme N6-(lipoyl)lysine | intracellular | 1.2.4.4 | BSUIS_B0034 or BSUIS_B0519 or BSUIS_B0520 or BSUIS_B1081 or BSUIS_A1175 or BSUIS_A1758 or BSUIS_B0521 or BSUIS_B0522 | -
MNXR60456_i: enzyme N6-(dihydrolipoyl)lysine:NAD+ oxidoreductase | H(+) + NADH(2-) + Enzyme N6-(lipoyl)lysine <=> dihydrolipoylprotein + NAD(+) | intracellular | 1.8.1.4 | BSUIS_A1175 or BSUIS_A1758 or BSUIS_B0522 or BSUIS_A1762 or BSUIS_A1763 or BSUIS_B0034 or BSUIS_B0519 or BSUIS_B0520 or BSUIS_B0521 or BSUIS_B1081 or BSUIS_A1176 or BSUIS_A1177 or BSUIS_A1178 or BSUIS_B0035 or BSUIS_B1079 | -
MNXR59455_i: (S)-2-methylbutanoyl-CoA:enzyme N6-(dihydrolipoyl)lysine S-(2-methylbutanoyl)transferase | dihydrolipoylprotein + 2-methylbutanoyl-CoA <=> CoA + [Dihydrolipoyllysine-residue (2-methylpropanoyl)transferase] S-(2-methylbutanoyl)dihydrolipoyllysine | intracellular | 2.3.1.168 | BSUIS_B0521 or BSUIS_A1175 or BSUIS_A1758 or BSUIS_B0034 or BSUIS_B0519 or BSUIS_B0520 or BSUIS_B0522 or BSUIS_B1081 | -
MNXR15106_i: 2-methylpropanoyl-CoA:enzyme N6-(dihydrolipoyl)lysine S-(2-methylpropanoyl)transferase | dihydrolipoylprotein + isobutyryl-CoA <=> CoA + [Dihydrolipoyllysine-residue (2-methylpropanoyl)transferase] S-(2-methylpropanoyl)dihydrolipoyllysine | intracellular | 2.3.1.168 | BSUIS_B0521 | -
MNXR60444_i: R07600 | H(+) + [Dihydrolipoyllysine-residue (2-methylpropanoyl)transferase] S-(2-methylpropanoyl)dihydrolipoyllysine + Thiamine diphosphate <=> 2-Methyl-1-hydroxypropyl-TPP + Enzyme N6-(lipoyl)lysine | intracellular | 1.2.4.4 | BSUIS_B0034 or BSUIS_B0519 or BSUIS_B0520 or BSUIS_B1081 | -
MNXR60443_i: R07599 | 2 H(+) + 3-methyl-2-oxobutanoate + Thiamine diphosphate <=> CO(2) + 2-Methyl-1-hydroxypropyl-TPP | intracellular | 1.2.4.4 | BSUIS_B0034 or BSUIS_B0519 or BSUIS_B0520 or BSUIS_B1081 | -
MNXR60445_i: R07601 | 2 H(+) + 4-methyl-2-oxopentanoate + Thiamine diphosphate <=> CO(2) + 3-Methyl-1-hydroxybutyl-TPP | intracellular | 1.2.4.4 | BSUIS_B0034 or BSUIS_B0519 or BSUIS_B0520 or BSUIS_B1081 | -
MNXR60446_i: R07602 | H(+) + [Dihydrolipoyllysine-residue (2-methylpropanoyl)transferase] S-(3-methylbutanoyl)dihydrolipoyllysine + Thiamine diphosphate <=> 3-Methyl-1-hydroxybutyl-TPP + Enzyme N6-(lipoyl)lysine | intracellular | 1.2.4.4 | BSUIS_B0034 or BSUIS_B0519 or BSUIS_B0520 or BSUIS_B1081 | -
MNXR15557_i: 3-methylbutanoyl-CoA:enzyme N6-(dihydrolipoyl)lysine S-(3-methylbutanoyl)transferase | dihydrolipoylprotein + isovaleryl-CoA <=> CoA + [Dihydrolipoyllysine-residue (2-methylpropanoyl)transferase] S-(3-methylbutanoyl)dihydrolipoyllysine | intracellular | 2.3.1.168 | BSUIS_B0521 | -
MNXR2960_i: 3-Hydroxy-2-methylpropanoate:NAD+ oxidoreductase | 3-hydroxy-2-isobutyrate + NAD(+) <=> H(+) + NADH(2-) + (S)-methylmalonate semialdehyde | intracellular | 1.1.1.31, 1.1.1.35 | BSUIS_B0785 or BSUIS_A0990 or BSUIS_A1365 or MetaCyc_GJIC_1355_MONOMER | -
MNXR15472_i: (S)-Methylmalonate semialdehyde:NAD+ oxidoreductase | H2O + NAD(+) + (S)-methylmalonate semialdehyde <=> 2 H(+) + NADH(2-) + methylmalonate(2-) | intracellular | 1.2.1.3 | BSUIS_A0203 or BSUIS_A0209 or BSUIS_B0901 or BSUIS_B1009 | -
MNXR2909_i: (2S,3S)-3-hydroxy-2-methylbutanoyl-CoA:NAD+ oxidoreductase | H(+) + NADH(2-) + 2-methylacetoacetyl-CoA(4-) <=> (2S,3S)-3-hydroxy-2-methylbutanoyl-CoA(4-) + NAD(+) | intracellular | 1.1.1.178, 1.1.1.35 | BSUIS_B0785 | -
MNXR1873_i: (2S,3S)-3-Hydroxy-2-methylbutanoyl-CoA hydro-liase | H2O + 2-methylbut-2-enoyl-CoA <=> (2S,3S)-3-hydroxy-2-methylbutanoyl-CoA(4-) | intracellular | 4.2.1.17 | BSUIS_A2022 or BSUIS_B0785 | -
MNXR6030_i: L-Alanine:3-oxopropanoate aminotransferase | L-alanine zwitterion + (S)-methylmalonate semialdehyde <=> (S)-3-aminoisobutyric acid zwitterion + pyruvate | intracellular | 2.6.1.18 | BSUIS_B0918 | -
MNXR30457_i: L-3-amino-isobutanoate:2-oxoglutarate aminotransferase | 2-oxoglutarate + (S)-3-aminoisobutyric acid zwitterion <=> L-glutamate + (S)-methylmalonate semialdehyde | intracellular | 2.6.1.22 | - | -
MNXR31792_i: L-Leucine:2-oxoglutarate aminotransferase | 4-methyl-2-oxopentanoate + L-glutamate <=> L-leucine zwitterion + 2-oxoglutarate | intracellular | 2.6.1.42, 2.6.1.6, 2.6.1.67 | - | -
MNXR31743_i: L-Isoleucine:2-oxoglutarate aminotransferase | 2-oxoglutarate + L-isoleucine zwitterion <=> (S)-3-methyl-2-oxovalerate + L-glutamate | intracellular | 2.6.1.42, 2.6.1.67 | - | -
MNXR32586_i: L-Valine:2-oxoglutarate aminotransferase | 3-methyl-2-oxobutanoate + L-glutamate <=> L-valine zwitterion + 2-oxoglutarate | intracellular | 2.6.1.42, 2.6.1.6 | - | -
MNXR5605_i: 3-Hydroxyisopentyl-CoA hydro-lyase | H2O + 3-methylbut-2-enoyl-CoA <=> 3-hydroxyisovaleryl-CoA | intracellular | 4.2.1.17 | BSUIS_A2022 or BSUIS_B0785 | -
MNXR54968_i: 3-methylbutanoyl-CoA:(acceptor) 2,3-oxidoreductase | H(+) + isovaleryl-CoA + FAD <=> H(+) + FADH2 + 3-methylbut-2-enoyl-CoA | intracellular | 1.3.8.4, 1.3.8.7, 1.3.99.10, 1.3.99.3 | BSUIS_A0021 | -
MNXR3604_i: (R)-Methylmalonyl-CoA CoA-carbonylmutase | succinyl-CoA(5-) <=> (R)-methylmalonyl-CoA(5-) | intracellular | 5.4.99.2 | BSUIS_A1238 | -
MNXR3601_i: Methylmalonyl-CoA epimerase | (R)-methylmalonyl-CoA(5-) <=> (S)-methylmalonyl-CoA(5-) | intracellular | 5.1.99.1 | BSUIS_A0857 | -
MNXR32870_i: (S)-3-Hydroxyisobutyryl-CoA hydro-lyase | H2O + methacrylyl-CoA <=> (S)-3-hydroxyisobutyryl-CoA | intracellular | 4.2.1.17 | BSUIS_A2022 or BSUIS_B0785 | -